AGORA2 Escherichia coli O26 H11 str CFSAN001629: Glyoxylate and dicarboxylate metabolism
Organism: Escherichia coli O26 H11 str CFSAN001629
17 reactions and 26 genes.

1. Formate Dehydrogenase, EC 1.2.1.2
   Formate + Nicotinamide adenine dinucleotide -> Carbon dioxide + Nicotinamide adenine dinucleotide - reduced  (cytosol)
   Genes: CFSAN001629_RS07110 or (CFSAN001629_RS07125 or CFSAN001629_RS07120) or CFSAN001629_RS07115 or CFSAN001629_RS06985 or (CFSAN001629_RS03140 or CFSAN001629_RS03135) or CFSAN001629_RS03125 or CFSAN001629_RS03130 or CFSAN001629_RS03145
   Rhea 15988; KEGG R00519; MetaNetX MNXR99475

2. Glycolaldehyde dehydrogenase, EC 1.2.1.21
   glycolaldehyde + Water + Nicotinamide adenine dinucleotide <-> glycolate + 2 proton + Nicotinamide adenine dinucleotide - reduced  (cytosol)
   Genes: CFSAN001629_RS17145
   MetaNetX MNXR2565

3. Glycolate oxidase, EC 1.1.3.15
   glycolate + O2 -> glyoxylate + Hydrogen peroxide  (cytosol)
   Genes: CFSAN001629_RS23815 and unknown gene
   Rhea 25314; KEGG R00475; MetaNetX MNXR100338

4. glyoxalate carboligase, EC 4.1.1.47
   2 glyoxylate + proton -> 2-Hydroxy-3-oxopropanoate + Carbon dioxide  (cytosol)
   Genes: CFSAN001629_RS24235
   MetaNetX MNXR2736

5. hydroxypyruvate isomerase, EC 5.3.1.22
   3-hydroxypyruvate <-> 2-Hydroxy-3-oxopropanoate  (cytosol)
   Genes: CFSAN001629_RS24230 or CFSAN001629_RS01960
   MetaNetX MNXR3014

6. tartronate semialdehyde reductase irreversible
   2-Hydroxy-3-oxopropanoate + proton + Nicotinamide adenine dinucleotide - reduced -> D-glycerate + Nicotinamide adenine dinucleotide  (cytosol)
   Genes: CFSAN001629_RS22885 or CFSAN001629_RS24225

7. tartronate semialdehyde reductase, NADP, EC 1.1.1.60
   2-Hydroxy-3-oxopropanoate + proton + Nicotinamide adenine dinucleotide phosphate - reduced <-> D-glycerate + Nicotinamide adenine dinucleotide phosphate  (cytosol)
   Genes: CFSAN001629_RS22885 or CFSAN001629_RS24225
   MetaNetX MNXR6034

8. Glyoxylate synthase, reversible, EC 2.3.3.9
   Coenzyme A + proton + L-malate <-> Acetyl-CoA + glyoxylate + Water  (cytosol)
   Genes: 1232150.3.3123_44.peg or 1232150.3.630_45.peg
   MetaNetX MNXR3388

9. Glycolate oxidase, EC 1.1.3.15
   glycolate + Ubiquinone-8 -> glyoxylate + Ubiquinol-8  (cytosol)
   Genes: CFSAN001629_RS23810 and CFSAN001629_RS23805 and CFSAN001629_RS23815
   MetaNetX MNXR55600

10. Glycolate oxidase, EC 1.1.3.15
   glycolate + Menaquinone 8 -> glyoxylate + Menaquinol 8  (cytosol)
   Genes: CFSAN001629_RS23810 and CFSAN001629_RS23815 and CFSAN001629_RS23805
   MetaNetX MNXR69173

11. Glycolate oxidase, EC 1.1.3.15
   2-Demethylmenaquinone 8 + glycolate -> 2-Demethylmenaquinol 8 + glyoxylate  (cytosol)
   Genes: CFSAN001629_RS23805 and CFSAN001629_RS23815 and CFSAN001629_RS23810
   MetaNetX MNXR69174

12. lacaldehyde reductase (S-propane-1,2-diol forming), EC 1.1.1.77
   proton + (S)-lactaldehyde + Nicotinamide adenine dinucleotide - reduced <-> (S)-propane-1,2-diol + Nicotinamide adenine dinucleotide  (cytosol)
   Genes: CFSAN001629_RS02290
   Rhea 15936; KEGG R02258; MetaNetX MNXR95714

13. Phosphoglycolate Phosphatase, EC 3.1.3.18
   2-phosphonatoglycolate(3-) + Water -> glycolate + hydrogenphosphate  (cytosol)
   Genes: CFSAN001629_RS18540
   MetaNetX MNXR4193

14. (R,R)-tartrate carboxy-lyase (D-glycerate-forming), irreversible
   proton + L-tartrate -> Carbon dioxide + D-glycerate  (cytosol)
   Genes: CFSAN001629_RS09690 and CFSAN001629_RS09690

15. L(+)-tartrate dehydratase, EC 4.2.1.32
   L-tartrate -> Water + Oxaloacetate  (cytosol)
   Genes: CFSAN001629_RS26160 or CFSAN001629_RS26155
   MetaNetX MNXR8544

16. tartrate dehydrogenase, EC 1.1.1.93
   Nicotinamide adenine dinucleotide + L-tartrate <-> proton + Nicotinamide adenine dinucleotide - reduced + Oxaloglycolate  (cytosol)
   Genes: CFSAN001629_RS09690 and CFSAN001629_RS09690
   MetaNetX MNXR93883

17. meso-Tartaric acid:NAD+ oxidoreductase, EC 1.1.1.93
   Nicotinamide adenine dinucleotide + meso-Tartrate <-> proton + Nicotinamide adenine dinucleotide - reduced + Oxaloglycolate  (cytosol)
   Genes: CFSAN001629_RS09690 and CFSAN001629_RS09690
   MetaNetX MNXR7120

Genes: CFSAN001629_RS07110, CFSAN001629_RS07125, CFSAN001629_RS07120, CFSAN001629_RS07115, CFSAN001629_RS06985, CFSAN001629_RS03140, CFSAN001629_RS03135, CFSAN001629_RS03125, CFSAN001629_RS03130, CFSAN001629_RS03145, CFSAN001629_RS17145, CFSAN001629_RS24235, 1232150.3.3123_44.peg, 1232150.3.630_45.peg, CFSAN001629_RS23815, CFSAN001629_RS23810, CFSAN001629_RS23805, CFSAN001629_RS24230, CFSAN001629_RS01960, CFSAN001629_RS02290, CFSAN001629_RS18540, CFSAN001629_RS09690, CFSAN001629_RS26160, CFSAN001629_RS26155, CFSAN001629_RS22885, CFSAN001629_RS24225